3-hydroxypropanoate/4-hydroxybutanate cycle in an organism or community that the file does not name
Subsystem of Generated by homology with MetaCyc database (JunGeng/Microbiota-D3), a genome-scale metabolic model of an organism or community that the file does not name. It holds 3 reactions and 3 genes.

1. propionyl-CoA carboxylase;propionyl CoA carboxylase, EC 6.4.1.3
   ATP + hydrogencarbonate + propanoyl-CoA ⇌ ADP + (S)-methylmalonyl-CoA + H+ + phosphate  (system)
   Genes: WP_004606713.1

2. acetyl-CoA carboxyltransferase;acetyl-CoA carboxylase;acetyl-CoA carboxytransferase;acetyl/propionyl-coa carboxylase alpha chain;Biotin carboxylase;acetyl CoA carboxytransferase, EC 2.1.3.15
   acetyl-CoA + a [BCCP dimer]-N6-carboxybiotinyl-L-lysine → malonyl-CoA + a [BCCP dimer]-N6-biotinyl-L-lysine  (system)
   Genes: WP_004606713.1 or WP_004607371.1

3. biotin carboxylase;Biotin carboxylase, EC 6.3.4.14
   ATP + hydrogencarbonate + a [BCCP dimer]-N6-biotinyl-L-lysine → ADP + H+ + phosphate + a [BCCP dimer]-N6-carboxybiotinyl-L-lysine  (system)
   Genes: WP_004606713.1 or WP_004607372.1